Fructose and mannose metabolism in Alicycliphilus denitrificans
Subsystem of 179636.0 (lanl/friendlyNets), a genome-scale metabolic model of Alicycliphilus denitrificans. It holds 5 reactions and 3 genes.
The model file names no subsystems; reactions are grouped by the subsystem or pathway that their identifiers have in BiGG, VMH, KEGG or MetaCyc, so a group may be only a fragment of its pathway.

1. D-Fructose 1-phosphate D-glyceraldehyde-3-phosphate-lyase (rxn01870_c0), EC 4.1.2.13
   D-fructose-1-phosphate ⇌ D-Glyceraldehyde + Glycerone-phosphate  (cytosol)
   Genes: QKD45955.1

2. D-Mannose 6-phosphate 1,6-phosphomutase (rxn01329_c0), EC 5.4.2.8
   D-mannose-6-phosphate ⇌ D-Mannose1-phosphate  (cytosol)
   Genes: QKD43894.1

3. GTP:alpha-D-mannose-1-phosphate guanylyltransferase (rxn00641_c0), EC 2.7.7.13
   D-Mannose1-phosphate + GTP → GDP-mannose + PPi  (cytosol)
   Genes: QKD42880.1

4. GDP:D-mannose-1-phosphate guanylyltransferase (rxn00640_c0), EC 2.7.7.22
   GDP + D-Mannose1-phosphate → Phosphate + GDP-mannose  (cytosol)
   Genes: QKD42880.1

5. D-Mannitol-1-phosphate:NAD+ 5-oxidoreductase (rxn15354_c0), EC 1.1.1.140
   NAD + D-mannitol-1-phosphate → NADH + H+ + 6-O-phosphonato-beta-D-fructofuranose  (cytosol)

Genes: QKD42880.1, QKD45955.1, QKD43894.1